Carbon fixation in photosynthetic organisms in Francisella tularensis subsp. novicida (strain U112)
Subsystem of Path2Models BMID000000141517, a genome-scale metabolic model of Francisella tularensis subsp. novicida (strain U112). It holds 19 reactions and 32 genes.
The model assigns no subsystems; reactions are grouped by the KEGG pathway of their KEGG reaction, so a group may be only a fragment of its pathway. Arrows are two-way because the pipeline did not curate directions.

- D-fructofuranose 1,6-bisphosphate(4-) <=> D-glyceraldehyde 3-phosphate + glycerone phosphate in the intracellular. D-fructose-1,6-bisphosphate D-glyceraldehyde-3-phosphate-lyase (glycerone-phosphate-forming) (EC 4.1.2.13), encoded by FTN_1329 or MetaCyc_GC4M_1328_MONOMER. KEGG R01068, R01070.
- H(+) + NADH(2-) + 3-phosphonato-D-glyceroyl phosphate(4-) <=> D-glyceraldehyde 3-phosphate + NAD(+) + phosphate in the intracellular. D-glyceraldehyde-3-phosphate:NAD+ oxidoreductase (phosphorylating) (EC 1.2.1.12, 1.2.1.13, 1.2.1.59), encoded by FTN_1332. KEGG R01061.
- glycerone phosphate <=> D-glyceraldehyde 3-phosphate in the intracellular. D-glyceraldehyde-3-phosphate aldose-ketose-isomerase (EC 5.3.1.1), encoded by FTN_1631 or MetaCyc_GC4M_1630_MONOMER. KEGG R01015.
- sedoheptulose 7-phosphate(2-) + D-glyceraldehyde 3-phosphate <=> D-xylulose 5-phosphate(2-) + D-ribose 5-phosphate in the intracellular. Sedoheptulose-7-phosphate:D-glyceraldehyde-3-phosphate glycolaldehyde transferase (EC 2.2.1.1), encoded by FTN_1333 or MetaCyc_GC4M_1332_MONOMER. KEGG R01641.
- D-ribulose 5-phosphate(2-) <=> D-ribose 5-phosphate in the intracellular. D-ribose-5-phosphate aldose-ketose-isomerase (EC 5.3.1.20, 5.3.1.6), encoded by FTN_1185 or MetaCyc_GC4M_1184_MONOMER. KEGG R01056.
- D-xylulose 5-phosphate(2-) <=> D-ribulose 5-phosphate(2-) in the intracellular. D-Ribulose-5-phosphate 3-epimerase (EC 5.1.3.1), encoded by FTN_1221 or MetaCyc_GC4M_1220_MONOMER. KEGG R01529.
- D-xylulose 5-phosphate(2-) + D-erythrose 4-phosphate(2-) <=> D-glyceraldehyde 3-phosphate + beta-D-fructofuranose 6-phosphate(2-) in the intracellular. D-Fructose 6-phosphate:D-glyceraldehyde-3-phosphate glycolaldehyde transferase (EC 2.2.1.1), encoded by FTN_1333 or MetaCyc_GC4M_1332_MONOMER. KEGG R01067, R01830.
- H(+) + 3-phosphonato-D-glyceroyl phosphate(4-) + NADPH <=> NADP(+) + D-glyceraldehyde 3-phosphate + phosphate in the intracellular. D-glyceraldehyde-3-phosphate:NADP+ oxidoreductase (phosphorylating) (EC 1.2.1.13, 1.2.1.59), encoded by FTN_1332 or MetaCyc_GC4M_1331_MONOMER. KEGG R01063.
- H(+) + oxaloacetate + NADPH <=> NADP(+) + (S)-malate in the intracellular. (S)-malate:NADP+ oxidoreductase (EC 1.1.1.299, 1.1.1.82), encoded by FTN_0980 or MetaCyc_GC4M_442_MONOMER or MetaCyc_GC4M_979_MONOMER. KEGG R00343.
- H(+) + NADH(2-) + oxaloacetate <=> NAD(+) + (S)-malate in the intracellular. (S)-malate:NAD+ oxidoreductase (EC 1.1.1.299, 1.1.1.37, 1.1.1.38), encoded by FTN_0980. KEGG R00342.
- NAD(+) + (S)-malate <=> NADH(2-) + CO(2) + pyruvate in the intracellular. (S)-malate:NAD+ oxidoreductase (decarboxylating) (EC 1.1.1.38, 1.1.1.39, 1.1.1.40, 4.1.1.3), encoded by FTN_0443 or MetaCyc_GC4M_442_MONOMER or MetaCyc_GC4M_979_MONOMER. KEGG R00214.
- CO(2) + ADP + phosphoenolpyruvate <=> ATP + oxaloacetate in the intracellular. ATP:oxaloacetate carboxy-lyase (transphosphorylating;phosphoenolpyruvate-forming) (EC 4.1.1.49), encoded by FTN_0540 or MetaCyc_GC4M_539_MONOMER. KEGG R00341.
- oxaloacetate + L-glutamate <=> 2-oxoglutarate + L-aspartate(1-) in the intracellular. L-Aspartate:2-oxoglutarate aminotransferase (EC 2.6.1.1), encoded by FTN_0410 or FTN_1146 or FTN_1725 or MetaCyc_GC4M_1145_MONOMER or MetaCyc_GC4M_1379_MONOMER or MetaCyc_GC4M_1724_MONOMER or MetaCyc_GC4M_343_MONOMER or MetaCyc_GC4M_409_MONOMER. KEGG R00355.
- H(+) + oxaloacetate + phosphate <=> CO(2) + H2O + phosphoenolpyruvate in the intracellular. phosphate:oxaloacetate carboxy-lyase (adding phosphate;phosphoenolpyruvate-forming) (EC 4.1.1.31), encoded by FTN_0540. KEGG R00345.
- CO(2) + pyruvate + NADPH <=> NADP(+) + (S)-malate in the intracellular. (S)-Malate:NADP+ oxidoreductase(oxaloacetate-decarboxylating) (EC 1.1.1.38, 1.1.1.39, 1.1.1.40, 4.1.1.3), encoded by MetaCyc_GC4M_442_MONOMER or MetaCyc_GC4M_979_MONOMER. KEGG R00216.
- pyruvate + ATP + phosphate <=> H(+) + diphosphate(3-) + AMP + phosphoenolpyruvate in the intracellular. ATP:pyruvate,phosphate phosphotransferase (EC 2.7.9.1), encoded by FTN_0064 or MetaCyc_GC4M_64_MONOMER. KEGG R00206.
- H2O + D-fructofuranose 1,6-bisphosphate(4-) <=> beta-D-fructofuranose 6-phosphate(2-) + phosphate in the intracellular. D-Fructose-1,6-bisphosphate 1-phosphohydrolase (EC 3.1.3.11), encoded by FTN_0298 or MetaCyc_GC4M_298_MONOMER. KEGG R00762, R04780.
- D-erythrose 4-phosphate(2-) + glycerone phosphate <=> sedoheptulose 1,7-bisphosphate(4-) in the intracellular. Sedoheptulose 1,7-bisphosphate D-glyceraldehyde-3-phosphate-lyase (EC 4.1.2.-, 4.1.2.13), encoded by FTN_1329. KEGG R01829.
- 3-phosphonato-D-glyceroyl phosphate(4-) + ADP <=> 3-phospho-D-glycerate + ATP in the intracellular. ATP:3-phospho-D-glycerate 1-phosphotransferase (EC 2.7.2.3), encoded by FTN_1331 or MetaCyc_GC4M_1330_MONOMER. KEGG R01512.